# ABC transporters - Microbulbifer sp. GL-2
KEGG pathway micz02010
Organism: Microbulbifer sp. GL-2 (Prokaryotes > Bacteria > other Gammaproteobacteria > Microbulbifer)
Projected from a reference pathway through KEGG orthologs, so not all of it need apply to this organism.
Class: Environmental Information Processing > Membrane transport

## Interactions and regulation (reference wiring, genes placed by orthology)
* Key: -> activation, -| inhibition, => induced expression, =| repressed expression, --- binding, -+- dissociation, ..> indirect effect, -/- lost interaction, ... state change.
* Orthophosphate is linked to the complex of pstB + GL2_14320 [pstA] + GL2_14310 [pstC] + GL2_26250 [pstS] group (GL2_26250 [pstS], GL2_14300 [pstS], GL2_18820 [pstS], GL2_18830 [pstS]) (relation type not given)
* Orthophosphoric monoester is linked to phnD (relation type not given)
* Capsular polysaccharide is linked to the complex of kpsM + kpsT + GL2_04720 [kpsE] (relation type not given)
* Sodium cation is linked to the complex of natA + GL2_08840 [natB] (relation type not given)
* Fe3+ is linked to the complex of GL2_01620 [afuC] + GL2_01730 [afuB] + GL2_01740 [afuA] (relation type not given)
* Molybdate is linked to the complex of modC + modB + modA (relation type not given)
* Lipoprotein is linked to the complex of lolD + GL2_33910 [lolC_E_F]/GL2_33930 [lolC_E_F] (relation type not given)
* Lipopolysaccharide is linked to the complex of GL2_23620 [lptB] + GL2_02930 [lptG] + GL2_02940 [lptF] (relation type not given)
* Heme is linked to the complex of ccmA + ccmB + ccmC (relation type not given)
* Betaine/Choline/L-Proline is linked to GL2_30780 [proX] (relation type not given)
* Phospholipid is linked to GL2_23670 [mlaC] (relation type not given)
* Zinc cation is linked to the complex of GL2_13070 [znuC] + znuB + GL2_13060 [znuA] (relation type not given)

## Genes
* modA (GL2_11860): molybdate ABC transporter substrate-binding protein [K02020]
* modB (GL2_11850): molybdate ABC transporter permease [K02018]
* modC (GL2_11840): molybdenum import ATP-binding protein ModC [K02017; EC 7.3.2.5]
* GL2_01740: iron ABC transporter substrate-binding protein [K02012]
* GL2_01730: iron ABC transporter permease [K02011]
* GL2_01620: iron ABC transporter ATP-binding protein [K02010; EC 7.2.2.7]
* GL2_30780: glycine/betaine ABC transporter substrate-binding protein [K02002]
* GL2_23670: hypothetical protein [K07323]
* GL2_26250: membrane protein [K02040]
* GL2_14300: phosphate ABC transporter substrate-binding protein [K02040]
* GL2_18820: phosphate-binding protein [K02040]
* GL2_18830: phosphate-binding protein [K02040]
* GL2_14310: phosphate transport system permease protein [K02037]
* GL2_14320: phosphate transport system permease protein PstA [K02038]
* pstB (GL2_14330): phosphate import ATP-binding protein PstB [K02036; EC 7.3.2.1]
* phnD (GL2_42030): putative selenate ABC transporter substrate-binding protein [K02044]
* GL2_13060: hypothetical protein [K09815]
* znuB (GL2_13080): zinc ABC transporter permease [K09816]
* GL2_13070: hypothetical protein [K09817; EC 7.2.2.20]
* GL2_04720: hypothetical protein [K10107]
* kpsM (GL2_04740): transport permease protein [K09688]
* kpsT (GL2_04730): polysialic acid transport ATP-binding protein KpsT [K09689; EC 7.6.2.12]
* GL2_08840: hypothetical protein [K09696]
* natA (GL2_08860): ABC transporter [K09697; EC 7.2.2.4]
* GL2_33910: hypothetical protein [K09808]
* GL2_33930: multidrug ABC transporter substrate-binding protein [K09808]
* lolD (GL2_33920): lipoprotein-releasing system ATP-binding protein LolD [K09810; EC 7.6.2.-]
* GL2_28630: hypothetical protein [K02196]
* ccmC (GL2_28620): heme exporter protein C [K02195]
* ccmB (GL2_28610): heme exporter protein B [K02194]
* ccmA (GL2_28600): cytochrome c biogenesis ATP-binding export protein CcmA [K02193; EC 7.6.2.5]
* GL2_02940: LPS export ABC transporter permease LptF [K07091]
* GL2_02930: LPS export ABC transporter permease LptG [K11720]
* GL2_23620: ABC transporter ATP-binding protein [K06861; EC 7.5.2.5]
* GL2_14790: cell division protein FtsX [K09811]
* ftsE (GL2_14780): cell division ATP-binding protein FtsE [K09812]
* msbA (GL2_34310): lipid A export ATP-binding/permease protein MsbA [K11085; EC 7.5.2.6]
* GL2_42080: peptidase C39 [K11004]
* GL2_00620: hypothetical protein [K13409]
* atmA (GL2_26720): ABC transporter [K24821]
* paxB (GL2_25210): ATP-binding protein [K12541]
* GL2_08560: ABC transporter ATP-binding protein [K06160]
